PHAs Metabolism in an organism or community that the file does not name
Subsystem of SRR9220731.asm1 (Gibbons-Lab/2021_microbiome_course_data), a genome-scale metabolic model of an organism or community that the file does not name. It holds 73 reactions and 1 gene.
The model file names no subsystems; reactions are grouped by the subsystem or pathway that their identifiers have in BiGG, VMH, KEGG or MetaCyc, so a group may be only a fragment of its pathway.

- 3 oxo 4Z decenoyl CoA + H+ + NADPH ⇌ 3 Hydroxy 4Z decenoyl CoA + NADP+ in the cytosol. 3R  3 Hydroxyacyl CoANADP oxidoreductase, no gene assigned.
- 3 Hydroxy 4Z decenoyl CoA ⇌ 2 trans 4 cis decadienoyl CoA + H2O in the cytosol. 3 hydroxyacyl Coa dehydratase   R  3 hydroxy  4Z  decenyl CoA, no gene assigned.
- 3 Hydroxy 4Z decenoyl CoA + H2O → 3 Hydroxy 4Z decenic acid + CoA + H+ in the cytosol. R hydroxy phenyl acyl CoA thioesterase  C101, encoded by k141_55_6.
- 3 Hydroxy 4Z decenic acid + ATP + CoA → 3 Hydroxy 4Z decenoyl CoA + AMP + Diphosphate in the cytosol. R 3 Hydroxyacid Acyl CoA Synthetase  C101, no gene assigned.
- 3 oxo 5Z tetradecenyl CoA + H+ + NADPH ⇌ 3 hydroxy 5Z tetradecenyl CoA + NADP+ in the cytosol. R  Hydroxyacyl CoANADP oxidoreductase, no gene assigned.
- 3 hydroxy 5Z tetradecenyl CoA ⇌ H2O + Trans cis tetradeca 2 5 dienoyl CoA in the cytosol. 3 hydroxyacyl Coa dehydratase   3R  3 hydroxy  5Z  tetradecenyl CoA, no gene assigned.
- 3 hydroxy 5Z tetradecenyl CoA + H2O → 3 hydroxy 5Z tetradecenic acid + CoA + H+ in the cytosol. R hydroxy acyl CoA thioesterase  C141, encoded by k141_55_6.
- 3 hydroxy 5Z tetradecenic acid + ATP + CoA → 3 hydroxy 5Z tetradecenyl CoA + AMP + Diphosphate in the cytosol. R 3 Hydroxyacid Acyl CoA Synthetase  C141, no gene assigned.
- 3 oxoheptanoyl CoA + H+ + NADPH ⇌ 3 Hydroxyheptanoyl CoA + NADP+ in the cytosol. 3R  3 Hydroxyacyl CoANADP oxidoreductase, no gene assigned.
- 3 Hydroxyheptanoyl CoA ⇌ H2O + Hep 2 enoyl CoA in the cytosol. 3 hydroxyacyl Coa dehydratase   3R  3 hydroxyheptanoyl CoA, no gene assigned.
- 3 Hydroxyheptanoyl CoA + H2O → 3 hydroxyheptanoic acid + CoA + H+ in the cytosol. R hydroxy acyl CoA thioesterase  C70, encoded by k141_55_6.
- 3 hydroxyheptanoic acid + ATP + CoA → 3 Hydroxyheptanoyl CoA + AMP + Diphosphate in the cytosol. R 3 Hydroxyacid Acyl CoA Synthetase  C70, no gene assigned.
- 3 Oxononanoyl CoA + H+ + NADPH ⇌ 3 Hydroxynonanoyl CoA + NADP+ in the cytosol. 3R  3 Hydroxyacyl CoANADP oxidoreductase, no gene assigned.
- 3 Hydroxynonanoyl CoA ⇌ H2O + Nona 2 enoyl CoA in the cytosol. 3 hydroxyacyl Coa dehydratase   3R  3 hydroxynonanoyl CoA, no gene assigned.
- 3 Hydroxynonanoyl CoA + H2O → 3 hydroxynonanoic acid + CoA + H+ in the cytosol. R hydroxy acyl CoA thioesterase  C90, encoded by k141_55_6.
- 3 hydroxynonanoic acid + ATP + CoA → 3 Hydroxynonanoyl CoA + AMP + Diphosphate in the cytosol. R 3 Hydroxyacid Acyl CoA Synthetase  C90, no gene assigned.
- 3 Oxophenyldecanoyl CoA + H+ + NADPH ⇌ 3 Hydroxyphenyldecanoyl CoA + NADP+ in the cytosol. R  Hydroxyacyl CoANADP oxidoreductase, no gene assigned.
- 3 Hydroxyphenyldecanoyl CoA ⇌ H2O + Phenyl deca 2 enoyl CoA in the cytosol. 3 hydroxyacyl Coa dehydratase   3R  3 hydroxyphenyldecanoyl CoA, no gene assigned.
- 3 Hydroxyphenyldecanoyl CoA + H2O → 3 Hydroxy 10 phenyldecanoic acid + CoA + H+ in the cytosol. R hydroxy phenyl acyl CoA thioesterase  Phenyl C100, encoded by k141_55_6.
- 3 Hydroxy 10 phenyldecanoic acid + ATP + CoA → 3 Hydroxyphenyldecanoyl CoA + AMP + Diphosphate in the cytosol. R 3 Hydroxyacid Acyl CoA Synthetase  Phenyl C100, no gene assigned.
- 3 Oxophenylbutanoyl CoA + H+ + NADPH ⇌ 3 Hydroxyphenylbutanoyl CoA + NADP+ in the cytosol. R  Hydroxyacyl CoANADP oxidoreductase, no gene assigned.
- 3 Hydroxyphenylbutanoyl CoA ⇌ H2O + 4 Phenyl but 2 enoyl CoA in the cytosol. 3 hydroxyacyl Coa dehydratase   3R  3 hydroxyphenylbutanoyl CoA, no gene assigned.
- 3 Hydroxyphenylbutanoyl CoA + H2O → 3 Hydroxyphenylbutanoic acid + CoA + H+ in the cytosol. R hydroxy phenyl acyl CoA thioesterase  Phenyl C40, encoded by k141_55_6.
- 3 Hydroxyphenylbutanoic acid + ATP + CoA → 3 Hydroxyphenylbutanoyl CoA + AMP + Diphosphate in the cytosol. R 3 Hydroxyacid Acyl CoA Synthetase  Phenyl C40, no gene assigned.
- 3 Oxophenylpentanoyl CoA + H+ + NADPH ⇌ 3 Hydroxyphenylpentanoyl CoA + NADP+ in the cytosol. R  Hydroxyacyl CoANADP oxidoreductase, no gene assigned.
- 3 Hydroxyphenylpentanoyl CoA ⇌ H2O + Phenyl pent 2 enoyl CoA in the cytosol. 3 hydroxyacyl Coa dehydratase   3R  3 hydroxyphenylpentanoyl CoA, no gene assigned.
- 3 Hydroxyphenylpentanoyl CoA + H2O → 3 Hydroxy 5 phenylpentanoic acic + CoA + H+ in the cytosol. R hydroxy phenyl acyl CoA thioesterase  Phenyl C50, encoded by k141_55_6.
- 3 Hydroxy 5 phenylpentanoic acic + ATP + CoA → 3 Hydroxyphenylpentanoyl CoA + AMP + Diphosphate in the cytosol. R 3 Hydroxyacid Acyl CoA Synthetase  Phenyl C50, no gene assigned.
- 3 Oxophenylhexanoyl CoA + H+ + NADPH ⇌ 3 Hydroxyphenylhexanoyl CoA + NADP+ in the cytosol. R  Hydroxyacyl CoANADP oxidoreductase, no gene assigned.
- 3 Hydroxyphenylhexanoyl CoA ⇌ H2O + Phenyl hexa 2 enoyl CoA in the cytosol. 3 hydroxyacyl Coa dehydratase   3R  3 hydroxyphenylhexanoyl CoA, no gene assigned.
- 3 Hydroxyphenylhexanoyl CoA + H2O → 3 Hydroxy 6 phenylhexanoic acid + CoA + H+ in the cytosol. R hydroxy phenyl acyl CoA thioesterase  Phenyl C60, encoded by k141_55_6.
- 3 Hydroxy 6 phenylhexanoic acid + ATP + CoA → 3 Hydroxyphenylhexanoyl CoA + AMP + Diphosphate in the cytosol. R 3 Hydroxyacid Acyl CoA Synthetase  Phenyl C60, no gene assigned.
- 3 Oxophenylheptanoyl CoA + H+ + NADPH ⇌ 3 Hydroxyphenylheptanoyl CoA + NADP+ in the cytosol. R  Hydroxyacyl CoANADP oxidoreductase, no gene assigned.
- 3 Hydroxyphenylheptanoyl CoA ⇌ H2O + Phenyl hepta 2 enoyl CoA in the cytosol. 3 hydroxyacyl Coa dehydratase   3R  3 hydroxyphenylheptanoyl CoA, no gene assigned.
- 3 Hydroxyphenylheptanoyl CoA + H2O → 3 Hydroxy 7 phenylheptanoic acid + CoA + H+ in the cytosol. R hydroxy phenyl acyl CoA thioesterase  Phenyl C70, encoded by k141_55_6.
- 3 Hydroxy 7 phenylheptanoic acid + ATP + CoA → 3 Hydroxyphenylheptanoyl CoA + AMP + Diphosphate in the cytosol. R 3 Hydroxyacid Acyl CoA Synthetase  Phenyl C70, no gene assigned.
- 3 Oxophenyloctanoyl CoA + H+ + NADPH ⇌ 3 Hydroxyphenyloctanoyl CoA + NADP+ in the cytosol. R  Hydroxyacyl CoANADP oxidoreductase, no gene assigned.
- 3 Hydroxyphenyloctanoyl CoA ⇌ H2O + Phenyl octa 2 enoyl CoA in the cytosol. 3 hydroxyacyl Coa dehydratase   3R  3 hydroxyphenyloctanoyl CoA, no gene assigned.
- 3 Hydroxyphenyloctanoyl CoA + H2O → 3 Hydroxy 8 phenyloctanoic acid + CoA + H+ in the cytosol. R hydroxy phenyl acyl CoA thioesterase  Phenyl C80, encoded by k141_55_6.
- 3 Hydroxy 8 phenyloctanoic acid + ATP + CoA → 3 Hydroxyphenyloctanoyl CoA + AMP + Diphosphate in the cytosol. R 3 Hydroxyacid Acyl CoA Synthetase  Phenyl C80, no gene assigned.
- 3 Oxophenylnonanoyl CoA + H+ + NADPH ⇌ 3 Hydroxyphenylnonanoyl CoA + NADP+ in the cytosol. R  Hydroxyacyl CoANADP oxidoreductase, no gene assigned.
- 3 Hydroxyphenylnonanoyl CoA ⇌ H2O + Phenyl nona 2 enoyl CoA in the cytosol. 3 hydroxyacyl Coa dehydratase   3R  3 hydroxyphenylnonanoyl CoA, no gene assigned.
- 3 Hydroxyphenylnonanoyl CoA + H2O → 3 Hydroxy 9 phenylnonanoic acid + CoA + H+ in the cytosol. R hydroxy phenyl acyl CoA thioesterase  Phenyl C90, encoded by k141_55_6.
- 3 Hydroxy 9 phenylnonanoic acid + ATP + CoA → 3 Hydroxyphenylnonanoyl CoA + AMP + Diphosphate in the cytosol. R 3 Hydroxyacid Acyl CoA Synthetase  Phenyl C90, no gene assigned.
- 3 Oxo 6 acetylthiohexanoyl CoA + H+ + NADPH ⇌ 3 Hydroxy 6 acetylthiohexanoyl CoA + NADP+ in the cytosol. R  Hydroxyacyl CoANADP oxidoreductase, no gene assigned.
- 3 Hydroxy 6 acetylthiohexanoyl CoA ⇌ 6 acetylthiohex 2 enoyl CoA + H2O in the cytosol. 3 hydroxyacyl Coa dehydratase   3R  3 hydroxy 6 acetylthiohexanoyl CoA, no gene assigned.
- 3 Hydroxy 6 acetylthiohexanoyl CoA + H2O → 3 Hydroxy 6acetylthiohexanoic acid + CoA + H+ in the cytosol. R hydroxy acetylthio acyl CoA thioesterase  Acetylthio C60, encoded by k141_55_6.
- 3 Hydroxy 6acetylthiohexanoic acid + ATP + CoA → 3 Hydroxy 6 acetylthiohexanoyl CoA + AMP + Diphosphate in the cytosol. R 3 Hydroxyacid Acyl CoA Synthetase  Acetylthio C60, no gene assigned.
- 3 hydroxydecanoic acid + ATP + CoA → (R)-Hydroxydecanoyl-CoA + AMP + Diphosphate in the cytosol. R 3 Hydroxyacid Acyl CoA Synthetase  C100, no gene assigned.
- (R)-Hydroxydecanoyl-CoA + H2O → 3 hydroxydecanoic acid + CoA + H+ in the cytosol. R hydroxy acyl CoA thioesterase  C100, encoded by k141_55_6.
- 3 Hydroxydodecanoic acid + ATP + CoA → (R)-3-Hydroxydodecanoyl-CoA + AMP + Diphosphate in the cytosol. R 3 Hydroxyacid Acyl CoA Synthetase  C120, no gene assigned.
- (R)-3-Hydroxydodecanoyl-CoA + H2O → 3 Hydroxydodecanoic acid + CoA + H+ in the cytosol. R hydroxy acyl CoA thioesterase  C120, encoded by k141_55_6.
- 3 Hydroxydodecanoic 5 en acid + ATP + CoA → (R)-Hydroxydodecanoyl-5-en-CoA + AMP + Diphosphate in the cytosol. R 3 Hydroxyacid Acyl CoA Synthetase  C121, no gene assigned.
- (R)-Hydroxydodecanoyl-5-en-CoA + H2O → 3 Hydroxydodecanoic 5 en acid + CoA + H+ in the cytosol. R hydroxy acyl CoA thioesterase  C121, encoded by k141_55_6.
- 3 Hydroxydodecanoic 6 en acid + ATP + CoA → 3 hydroxy 6Z dodedecenyl CoA + AMP + Diphosphate in the cytosol. R 3 Hydroxyacid Acyl CoA Synthetase  C121d6, no gene assigned.
- 3 hydroxy 6Z dodedecenyl CoA + H2O → 3 Hydroxydodecanoic 6 en acid + CoA + H+ in the cytosol. R hydroxy acyl CoA thioesterase  C121d6, encoded by k141_55_6.
- 3 Hydroxytetradecanoic acid + ATP + CoA → (R)-3-hydroxytetradecanoyl-coa + AMP + Diphosphate in the cytosol. R 3 Hydroxyacid Acyl CoA Synthetase  C140, no gene assigned.
- (R)-3-hydroxytetradecanoyl-coa + H2O → 3 Hydroxytetradecanoic acid + CoA + H+ in the cytosol. R hydroxy acyl CoA thioesterase  C140, encoded by k141_55_6.
- 3 hydroxy cis myristol 7 en + ATP + CoA → (R)-3-hydroxy-cis-myristol-7-eoyl-CoA + AMP + Diphosphate in the cytosol. R 3 Hydroxyacid Acyl CoA Synthetase  C141, no gene assigned.
- (R)-3-hydroxy-cis-myristol-7-eoyl-CoA + H2O → 3 hydroxy cis myristol 7 en + CoA + H+ in the cytosol. R hydroxy acyl CoA thioesterase  C141, encoded by k141_55_6.
- 3 hydroxy 5Z 8Z tetradecedienic acid + ATP + CoA → 3 hydroxy 5Z 8Z tetradecedienyl CoA + AMP + Diphosphate in the cytosol. R 3 Hydroxyacid Acyl CoA Synthetase  C142, no gene assigned.
- 3 hydroxy 5Z 8Z tetradecedienyl CoA ⇌ H2O + Trans cis cis tetradec 2 5 8 trienoyl CoA in the cytosol. 3 hydroxyacyl Coa dehydratase   3R  3 hydroxy 5Z 8Z  tetradecedienyl CoA, no gene assigned.
- 3 hydroxy 5Z 8Z tetradecedienyl CoA + H2O → 3 hydroxy 5Z 8Z tetradecedienic acid + CoA + H+ in the cytosol. R hydroxy acyl CoA thioesterase  C142, encoded by k141_55_6.
- 3 Hydroxyhexadecanoic acid + ATP + CoA → 3 Hydroxyhexadecanoyl CoA + AMP + Diphosphate in the cytosol. R 3 Hydroxyacid Acyl CoA Synthetase  C160, no gene assigned.
- 3 Hydroxyhexadecanoyl CoA + H2O → 3 Hydroxyhexadecanoic acid + CoA + H+ in the cytosol. R hydroxy acyl CoA thioesterase  C160, encoded by k141_55_6.
- 3 Hydroxypentanoic acid + ATP + CoA → 3 Hydroxpypentoyl CoA + AMP + Diphosphate in the cytosol. R 3 Hydroxyacid Acyl CoA Synthetase  C50, no gene assigned.
- 3 Hydroxpypentoyl CoA + H2O → 3 Hydroxypentanoic acid + CoA + H+ in the cytosol. R hydroxy acyl CoA thioesterase  C50, encoded by k141_55_6.
- 3 hydroxyhexanoic acid + ATP + CoA → (R)-Hydroxyhexanoyl-CoA + AMP + Diphosphate in the cytosol. R 3 Hydroxyacid Acyl CoA Synthetase  C60, no gene assigned.
- (R)-Hydroxyhexanoyl-CoA + H2O → 3 hydroxyhexanoic acid + CoA + H+ in the cytosol. R hydroxy acyl CoA thioesterase  C60, encoded by k141_55_6.
- 3 hydroxyoctanoic acid + ATP + CoA → (R)-Hydroxyoctanoyl-CoA + AMP + Diphosphate in the cytosol. R 3 Hydroxyacid Acyl CoA Synthetase  C80, no gene assigned.
- (R)-Hydroxyoctanoyl-CoA + H2O → 3 hydroxyoctanoic acid + CoA + H+ in the cytosol. R hydroxy acyl CoA thioesterase  C80, encoded by k141_55_6.
- 3 Hydroxy 4 acetylthiobutanoic acid + ATP + CoA → 3 Hydroxy 4 acetylthiobutanyl CoA + AMP + Diphosphate in the cytosol. R 3 Hydroxyacid Acyl CoA Synthetase  Acetylthio C40, no gene assigned.
- 3 Hydroxy 4 acetylthiobutanyl CoA + H2O → 3 Hydroxy 4 acetylthiobutanoic acid + CoA + H+ in the cytosol. R hydroxy acetylthio acyl CoA thioesterase  Acetylthio C40, encoded by k141_55_6.